One subsystem of 378_genome (pavan-kumar-s/community_modelling), a genome-scale metabolic model of an organism or community that the file does not name: 6 reactions and 2 genes.

reaction | equation | compartment | EC | gene rule | PMID
fumarate reductase | Fumarate + Menaquinol 8 -> Succinate + Menaquinone 8 | cytosol | 1.3.5.1 | NODE_2_764211_762655 or NODE_3_928107_929939 | -
fumarate reductase complex (i.e. FRD, involved in anaerobic respiration, repressed in aerobic respiration) | Succinate + Ubiquinone-8 -> Fumarate + Ubiquinol-8 | cytosol | 1.3.5.1 | NODE_2_764211_762655 or NODE_3_928107_929939 | -
fumarate reductase | Fumarate + 2-Demethylmenaquinol 8 -> Succinate + 2-Demethylmenaquinone 8 | cytosol | 1.3.5.1 | NODE_2_764211_762655 or NODE_3_928107_929939 | -
Succinic dehydrogenase | Succinate + Ubiquinone-6 -> Fumarate + Ubiquinol-6 | cytosol | 1.3.5.1 | NODE_2_764211_762655 or NODE_3_928107_929939 | -
succinate dehydrogenase (menaquinol 7:0 proton) | Fumarate [cytosol] + mql7 [extracellular space] <-> Succinate [cytosol] + Menaquinone 7 [extracellular space] | several | 1.3.5.1 | NODE_2_764211_762655 or NODE_3_928107_929939 | -
succinate dehydrogenase (methylmenaquinol 7: 0proton) | Fumarate [cytosol] + methymenaquinol 7 [extracellular space] -> Succinate [cytosol] + methylmenaquinone 7 [extracellular space] | several | 1.3.5.1 | NODE_2_764211_762655 or NODE_3_928107_929939 | -

Subsystem: aerobic respiration II (cytochrome c) (yeast)